MegaModel for ASV00071;seqs=462564;samples=479 from 1 members (ModelSEED/MicrobiomeNotebooks): Glycolysis / Gluconeogenesis
Organism: Coprococcus comes ATCC 27758
21 reactions and 33 genes.
The model file names no subsystems; reactions are grouped by the subsystem or pathway that their identifiers have in BiGG, VMH, KEGG or MetaCyc, so a group may be only a fragment of its pathway.

1. Enolase, EC 4.2.1.11
   D-Glycerate 2-phosphate <=> Water + Phosphoenolpyruvate  (cytosol)
   Genes: 470146.3.peg.1368

2. Pyruvate Kinase, EC 2.7.1.40
   ADP + proton + Phosphoenolpyruvate => ATP + Pyruvate  (cytosol)
   Genes: 470146.3.1703_36.peg

3. L-Lactate Dehydrogenase, EC 1.1.1.27
   L-lactate + Nicotinamide adenine dinucleotide <=> proton + Nicotinamide adenine dinucleotide - reduced + Pyruvate  (cytosol)
   Genes: 470146.3.peg.2274 or 470146.3.peg.632

4. aldose 1-epimerase (glucose), reversible, EC 5.1.3.3
   beta D-glucose <=> D-glucose  (cytosol)
   Genes: 470146.3.peg.2341

5. Hexokinase (D-Glucose:ATP), EC 2.7.1.1, 2.7.1.2
   ATP + D-glucose => ADP + D-Glucose 6-phosphate + proton  (cytosol)
   Genes: 470146.3.peg.2690

6. Glucose-6-Phosphate Isomerase, EC 5.3.1.9
   D-Glucose 6-phosphate <=> D-Fructose 6-phosphate  (cytosol)
   Genes: 470146.3.2257_27.peg

7. beta-D-Glucose 6-phosphate ketol-isomerase, EC 5.3.1.9
   beta-D-glucose 6-phosphate <=> D-Fructose 6-phosphate  (cytosol)
   Genes: 470146.3.peg.2257

8. Phosphofructokinase, EC 2.7.1.11
   ATP + D-Fructose 6-phosphate => ADP + D-Fructose 1,6-bisphosphate + proton  (cytosol)
   Genes: 470146.3.1145_22.peg or 470146.3.219_22.peg

9. Fructose-Bisphosphate Aldolase, EC 4.1.2.13
   D-Fructose 1,6-bisphosphate <=> Dihydroxyacetone phosphate + Glyceraldehyde 3-phosphate  (cytosol)
   Genes: 470146.3.1910_5.peg

10. Triose-Phosphate Isomerase, EC 5.3.1.1
   Dihydroxyacetone phosphate <=> Glyceraldehyde 3-phosphate  (cytosol)
   Genes: 470146.3.1709_45.peg

11. Glyceraldehyde-3-Phosphate Dehydrogenase, EC 1.2.1.12, 1.2.1.59
   Glyceraldehyde 3-phosphate + Nicotinamide adenine dinucleotide + hydrogenphosphate <=> 3-Phospho-D-glyceroyl phosphate + proton + Nicotinamide adenine dinucleotide - reduced  (cytosol)
   Genes: 470146.3.peg.1711 or 470146.3.peg.2930

12. Phosphoglycerate Kinase, EC 2.7.2.3
   3-Phospho-D-glycerate + ATP <=> 3-Phospho-D-glyceroyl phosphate + ADP  (cytosol)
   Genes: 470146.3.1710_30.peg

13. Fructose-Bisphosphatase, EC 3.1.3.11
   D-Fructose 1,6-bisphosphate + Water => D-Fructose 6-phosphate + hydrogenphosphate  (cytosol)
   Genes: 470146.3.1155_9.peg or 470146.3.2707_9.peg or 470146.3.2708_9.peg

14. Pyrophosphate--fructose 6-phosphate 1-phosphotransferase, beta subunit (EC 2.7.1.90)
   D-Fructose 6-phosphate + Diphosphate => D-Fructose 1,6-bisphosphate + proton + hydrogenphosphate  (cytosol)
   Genes: 470146.3.639_26.peg

15. glycine-cleavage complex, EC 1.8.1.4
   Dihydrolipolprotein + Nicotinamide adenine dinucleotide => proton + Lipoylprotein + Nicotinamide adenine dinucleotide - reduced  (cytosol)
   Genes: 470146.3.peg.1618 and 470146.3.peg.1621 and 470146.3.peg.1622 and 470146.3.peg.1623

16. glucose-1-phosphate adenylyltransferase, EC 2.7.7.27
   ATP + D-Glucose 1-phosphate + proton => ADP alpha-D-glucoside(2-) + Diphosphate  (cytosol)
   Genes: (470146.3.peg.2347 and 470146.3.peg.2348) or (470146.3.peg.247 and 470146.3.peg.248)

17. ATPD-glucose 6-phosphotransferase, EC 2.7.1.1
   ATP + beta D-glucose => ADP + beta-D-glucose 6-phosphate + proton  (cytosol)
   Genes: 470146.3.peg.2690

18. phosphoglucomutase, EC 5.4.2.2
   beta D-Glucose 1-phosphate <=> beta-D-glucose 6-phosphate  (cytosol)
   Genes: 470146.3.peg.1873

19. pyruvate dehydrogenase (dihydrolipoamide dehydrogenase), EC 1.8.1.4
   dihydrolipoamide + Nicotinamide adenine dinucleotide => lipoamide + proton + Nicotinamide adenine dinucleotide - reduced  (cytosol)
   Genes: 470146.3.peg.1618 and 470146.3.peg.1619

20. Phosphoglycerate Mutase, EC 5.4.2.1, 5.4.2.11, 5.4.2.12
   D-Glycerate 2-phosphate <=> 3-Phospho-D-glycerate  (cytosol)
   Genes: 470146.3.1707_34.peg or 470146.3.1708_34.peg or 470146.3.1927_33.peg

21. D-Glyceraldehyde:NAD+ Oxidoreductase Ec:1.2.1.3
   D-Glyceraldehyde + Water + Nicotinamide adenine dinucleotide <=> D-glycerate + 2 proton + Nicotinamide adenine dinucleotide - reduced  (cytosol)
   Genes: 470146.3.peg.3018